Sulfur metabolism in Homo sapiens
Subsystem of blankName (saracardoso/Metabolic_Models), a genome-scale metabolic model of Homo sapiens. It holds 8 reactions and 7 genes.

- 3-sulfinoalanine + AKG + H+ -> 3-sulfinylpyruvic acid + glutamate in the cytosol. MAR03861 (EC 2.6.1.1), encoded by GOT1. Closed in the default model.
- 3-sulfinylpyruvic acid + H2O -> H+ + pyruvate + sulfite in the cytosol. MAR03851, no gene assigned. Closed in the default model.
- 3-sulfinylpyruvic acid + H2O -> H+ + pyruvate + sulfite in the mitochondria. MAR03866, no gene assigned.
- SAM + THF -> 5-methyl-THF + SAH in the cytosol. MAR03915 (EC 2.1.1.8), encoded by HNMT. Closed in the default model.
- H2O + PAP -> AMP + Pi in the cytosol. MAR04084 (EC 3.1.3.7), encoded by BPNT2 or BPNT1. PMID 10224133.
- H2O + PAPS -> adenylyl sulfate + Pi in the cytosol. MAR04187 (EC 3.1.3.7), encoded by BPNT2 or BPNT1. PMID 10224133.
- dimethylglycine + H+ + SAH -> SAM + sarcosine in the cytosol. MAR04701 (EC 1.5.8.4), encoded by SARDH or DMGDH.
- H2O + H2S2O3 -> 2 H+ + H2S + sulfate in the cytosol. MAR04840 (EC 1.1.1.50), encoded by AKR1C4. Closed in the default model.

Genes: GOT1, HNMT, BPNT2, BPNT1, SARDH, DMGDH, AKR1C4